Pathway: Citrate cycle (TCA cycle) - Streptomyces sp. FR-008
KEGG pathway stfr00020
Organism: Streptomyces sp. FR-008 (Prokaryotes > Bacteria > Actinomycetota > Streptomyces)
The steps and any description are KEGG's general ones. This genome's genes are matched to them by orthology.
Only part of this genome's gene assignments is listed here.
Class: Metabolism > Carbohydrate metabolism

The citrate cycle (TCA cycle, Krebs cycle) is an important aerobic pathway for the final steps of the oxidation of carbohydrates and fatty acids. The cycle starts with acetyl-CoA, the activated form of acetate, derived from glycolysis and pyruvate oxidation for carbohydrates and from beta oxidation of fatty acids. The two-carbon acetyl group in acetyl-CoA is transferred to the four-carbon compound of oxaloacetate to form the six-carbon compound of citrate. In a series of reactions two carbons in citrate are oxidized to CO2 and the reaction pathway supplies NADH for use in the oxidative phosphorylation and other metabolic processes. The pathway also supplies important precursor metabolites including 2-oxoglutarate. At the end of the cycle the remaining four-carbon part is transformed back to oxaloacetate. According to the genome sequence data, many organisms seem to lack genes for the full cycle, but contain genes for specific segments.

## Citrate cycle, second carbon oxidation, 2-oxoglutarate => oxaloacetate (module M00011, complete in this genome)
Step 1: 2-Oxoglutarate + Enzyme N6-(lipoyl)lysine => [Dihydrolipoyllysine-residue succinyltransferase] S-succinyldihydrolipoyllysine. 2-Oxoglutarate + Thiamin diphosphate <=> 3-Carboxy-1-hydroxypropyl-ThPP + CO2 (R00621, EC 1.2.4.2). Catalysed by multifunctional 2-oxoglutarate metabolism enzyme: SFR_2010. Then: 3-Carboxy-1-hydroxypropyl-ThPP + Enzyme N6-(lipoyl)lysine <=> [Dihydrolipoyllysine-residue succinyltransferase] S-succinyldihydrolipoyllysine + Thiamin diphosphate (R03316, EC 1.2.4.2). Catalysed by multifunctional 2-oxoglutarate metabolism enzyme: SFR_2010. Alternatively: 2-Oxoglutarate + Enzyme N6-(lipoyl)lysine <=> [Dihydrolipoyllysine-residue succinyltransferase] S-succinyldihydrolipoyllysine + CO2 (R01700, EC 1.2.4.2). Catalysed by multifunctional 2-oxoglutarate metabolism enzyme: SFR_2010.
Step 2: [Dihydrolipoyllysine-residue succinyltransferase] S-succinyldihydrolipoyllysine <=> Succinyl-CoA + Enzyme N6-(dihydrolipoyl)lysine. Succinyl-CoA + Enzyme N6-(dihydrolipoyl)lysine <=> CoA + [Dihydrolipoyllysine-residue succinyltransferase] S-succinyldihydrolipoyllysine (R02570, EC 2.3.1.61). Catalysed by multifunctional 2-oxoglutarate metabolism enzyme: SFR_2010.
Step 3: Enzyme N6-(dihydrolipoyl)lysine <=> Enzyme N6-(lipoyl)lysine. Reaction R07618.
Alternative to steps 1-2: 2-Oxoglutarate <=> Succinyl-CoA. 2 Reduced ferredoxin + Succinyl-CoA + CO2 + 2 H+ <=> 2 Oxidized ferredoxin + 2-Oxoglutarate + CoA (R01197, EC 1.2.7.11, 1.2.7.3). Catalysed by 2-oxoglutarate/2-oxoacid ferredoxin oxidoreductase subunit alpha: SFR_4327.
Step 4: Succinyl-CoA <=> Succinate. ATP + Succinate + CoA <=> ADP + Orthophosphate + Succinyl-CoA (R00405, EC 6.2.1.5). Catalysed by succinyl-CoA synthetase alpha subunit: SFR_4554; succinyl-CoA synthetase beta subunit: sucC (SFR_4553).
Step 5: Succinate <=> Fumarate. Quinone + Succinate <=> Hydroquinone + Fumarate (R02164, EC 1.3.5.1). Catalysed by succinate dehydrogenase iron-sulfur subunit: dhsB (SFR_4632), SFR_6574.
Step 6: Fumarate <=> (S)-Malate. (S)-Malate <=> Fumarate + H2O (R01082, EC 4.2.1.2). Catalysed by fumarate hydratase, class II: SFR_4849.
Step 7: (S)-Malate => Oxaloacetate. Reaction R00342 or R00361.

## Citrate cycle, first carbon oxidation, oxaloacetate => 2-oxoglutarate (module M00010, complete in this genome)
Step 1: Oxaloacetate + Acetyl-CoA <=> Citrate. Reaction R00351.
Step 2: Citrate <=> Isocitrate. Reaction R01325 then R01900 or R01324.
Step 3: Isocitrate => 2-Oxoglutarate. Isocitrate + NADP+ <=> Oxalosuccinate + NADPH + H+ (R01899, EC 1.1.1.42). Catalysed by isocitrate dehydrogenase: SFR_6121. Then: Oxalosuccinate <=> 2-Oxoglutarate + CO2 (R00268, EC 1.1.1.42). Catalysed by isocitrate dehydrogenase: SFR_6121. Alternatively: Isocitrate + NADP+ <=> 2-Oxoglutarate + CO2 + NADPH + H+ (R00267, EC 1.1.1.42). Catalysed by isocitrate dehydrogenase: SFR_6121.

## Further reactions
Pyruvate <=> Acetyl-CoA. 2 Reduced ferredoxin + Acetyl-CoA + CO2 + 2 H+ <=> 2 Oxidized ferredoxin + Pyruvate + CoA (R01196, EC 1.2.7.11). Catalysed by 2-oxoglutarate/2-oxoacid ferredoxin oxidoreductase subunit alpha: SFR_4327.
Pyruvate + Thiamin diphosphate => 2-(alpha-Hydroxyethyl)thiamine diphosphate. Pyruvate + Thiamin diphosphate <=> 2-(alpha-Hydroxyethyl)thiamine diphosphate + CO2 (R00014, EC 1.2.4.1). Catalysed by pyruvate dehydrogenase E1 component: aceE (SFR_5310), SFR_5512.
2-(alpha-Hydroxyethyl)thiamine diphosphate + Enzyme N6-(lipoyl)lysine <=> [Dihydrolipoyllysine-residue acetyltransferase] S-acetyldihydrolipoyllysine + Thiamin diphosphate (R03270, EC 1.2.4.1). Catalysed by pyruvate dehydrogenase E1 component: aceE, SFR_5512.
Oxaloacetate => Phosphoenolpyruvate. GTP + Oxaloacetate <=> GDP + Phosphoenolpyruvate + CO2 (R00431, EC 4.1.1.32). Catalysed by phosphoenolpyruvate carboxykinase (GTP): SFR_4774.
Oxaloacetate => Phosphoenolpyruvate. ITP + Oxaloacetate <=> IDP + Phosphoenolpyruvate + CO2 (R00726, EC 4.1.1.32). Catalysed by phosphoenolpyruvate carboxykinase (GTP): SFR_4774.

## Modules complete in this genome
Citrate cycle, first carbon oxidation, oxaloacetate => 2-oxoglutarate (M00010)
Citrate cycle, second carbon oxidation, 2-oxoglutarate => oxaloacetate (M00011)
Gluconeogenesis, oxaloacetate => fructose-6P (M00003)
